A KEGG organism pathway
Organism: Salvelinus namaycush (lake trout) (Eukaryotes > Animals > Fishes > other Teleostei) (part 3 of 3)
Projected from a reference pathway through KEGG orthologs, so not all of it need apply to this organism.

Further reactions
  L-2-Aminoadipate 6-semialdehyde <=> N6-(L-1,3-Dicarboxypropyl)-L-lysine. N6-(L-1,3-Dicarboxypropyl)-L-lysine + NAD+ + H2O <=> L-Glutamate + L-2-Aminoadipate 6-semialdehyde + NADH + H+ (R02313, EC 1.5.1.9). Catalysed by alpha-aminoadipic semialdehyde synthase: aass (120052382).
  N6-(L-1,3-Dicarboxypropyl)-L-lysine <=> L-Lysine. N6-(L-1,3-Dicarboxypropyl)-L-lysine + NADP+ + H2O <=> L-Lysine + 2-Oxoglutarate + NADPH + H+ (R00716, EC 1.5.1.8). Catalysed by alpha-aminoadipic semialdehyde synthase: aass.
  L-2-Aminoadipate <=> L-2-Aminoadipate 6-semialdehyde. L-2-Aminoadipate 6-semialdehyde + NAD+ + H2O <=> L-2-Aminoadipate + NADH + H+ (R03102, EC 1.2.1.31). Catalysed by aldehyde dehydrogenase family 7 member A1: aldh7a1.
  L-2-Aminoadipate <=> L-2-Aminoadipate 6-semialdehyde. L-2-Aminoadipate 6-semialdehyde + NADP+ + H2O <=> L-2-Aminoadipate + NADPH + H+ (R03103, EC 1.2.1.31). Catalysed by aldehyde dehydrogenase family 7 member A1: aldh7a1.
  Cephalosporin C <=> (7R)-7-(5-Carboxy-5-oxopentanoyl)aminocephalosporinate. Cephalosporin C + H2O + Oxygen <=> (7R)-7-(5-Carboxy-5-oxopentanoyl)aminocephalosporinate + Ammonia + Hydrogen peroxide (R07400, EC 1.4.3.3). Catalysed by D-amino-acid oxidase: 120063286.
  S-Adenosyl-L-methionine <=> S-Adenosylmethioninamine. S-Adenosyl-L-methionine + H+ <=> S-Adenosylmethioninamine + CO2 (R00178, EC 4.1.1.50). Catalysed by S-adenosylmethionine decarboxylase: 120019673, 120024053.
  L-Arginine <=> Urea + L-Ornithine. L-Arginine + H2O <=> L-Ornithine + Urea (R00551, EC 3.5.3.1). Catalysed by arginase: 120023489, 120030041, 120042450, 120046165.
  L-Arginine <=> L-Citrulline. 2 L-Arginine + 4 Oxygen + 3 NADPH + 3 H+ <=> 2 Nitric oxide + 2 L-Citrulline + 3 NADP+ + 4 H2O (R00557, EC 1.14.13.39). Catalysed by nitric-oxide synthase, brain: nos1 (120043829), 120062808; nitric-oxide synthase, inducible: 120018738, 120028669.
  Propanoyl-CoA <=> (S)-Methylmalonyl-CoA. ATP + Propanoyl-CoA + HCO3- <=> ADP + Orthophosphate + (S)-Methylmalonyl-CoA (R01859, EC 6.4.1.3). Catalysed by propionyl-CoA carboxylase alpha subunit: pcca (120033355); propionyl-CoA carboxylase beta subunit: 120051379.
  Isocitrate <=> 2-Oxoglutarate. Isocitrate + NAD+ <=> 2-Oxoglutarate + CO2 + NADH + H+ (R00709, EC 1.1.1.41). Catalysed by isocitrate dehydrogenase (NAD+): 120037819, 120043562, 120059088, 120061005, idh3b (120064067).
  Isocitrate <=> Oxalosuccinate. Isocitrate + NADP+ <=> Oxalosuccinate + NADPH + H+ (R01899, EC 1.1.1.42). Catalysed by isocitrate dehydrogenase: 120041557, 120053461, 120058348, 120064113, 120066287.
  Oxalosuccinate <=> 2-Oxoglutarate. Oxalosuccinate <=> 2-Oxoglutarate + CO2 (R00268, EC 1.1.1.42). Catalysed by isocitrate dehydrogenase: 120041557, 120053461, 120058348, 120064113, 120066287.
  (S)-Malate <=> Fumarate. (S)-Malate <=> Fumarate + H2O (R01082, EC 4.2.1.2). Catalysed by fumarate hydratase, class II: 120017969, 120043042.
  D-Glucose 1-phosphate <=> alpha-D-Glucose 6-phosphate (R00959, EC 5.4.2.2). Catalysed by phosphoglucomutase: 120052659, pgm1 (120055024), 120055741.
  alpha-D-Glucose 6-phosphate <=> beta-D-Glucose 6-phosphate (R02739, EC 5.3.1.9). Catalysed by glucose-6-phosphate isomerase: 120025179, 120056609, gpia (120066330).
  beta-D-Glucose 6-phosphate <=> D-Glucono-1,5-lactone 6-phosphate. beta-D-Glucose 6-phosphate + NADP+ <=> D-Glucono-1,5-lactone 6-phosphate + NADPH + H+ (R02736, EC 1.1.1.363, 1.1.1.49). Catalysed by glucose-6-phosphate 1-dehydrogenase: 120059090, 120059479, 120061298; hexose-6-phosphate dehydrogenase: h6pd (120058917), 120065049.
  D-Glucono-1,5-lactone 6-phosphate <=> 6-Phospho-D-gluconate. D-Glucono-1,5-lactone 6-phosphate + H2O <=> 6-Phospho-D-gluconate (R02035, EC 3.1.1.31). Catalysed by 6-phosphogluconolactonase: pgls (120034376); hexose-6-phosphate dehydrogenase: h6pd, 120065049.
  6-Phospho-D-gluconate <=> D-Ribulose 5-phosphate. 6-Phospho-D-gluconate + NADP+ <=> D-Ribulose 5-phosphate + CO2 + NADPH + H+ (R01528, EC 1.1.1.44). Catalysed by 6-phosphogluconate dehydrogenase: pgd (120059313).
  6-Phospho-D-gluconate <=> D-Ribulose 5-phosphate. 6-Phospho-D-gluconate + NAD+ <=> D-Ribulose 5-phosphate + CO2 + NADH + H+ (R10221, EC 1.1.1.343). Catalysed by 6-phosphogluconate dehydrogenase: pgd.
  beta-D-Glucose 6-phosphate <=> D-Glucono-1,5-lactone 6-phosphate. beta-D-Glucose 6-phosphate + NAD+ <=> D-Glucono-1,5-lactone 6-phosphate + NADH + H+ (R10907, EC 1.1.1.363). Catalysed by glucose-6-phosphate 1-dehydrogenase: 120059090, 120059479, 120061298.
  alpha-D-Glucose 6-phosphate <=> beta-D-Fructose 6-phosphate (R02740, EC 5.3.1.9). Catalysed by glucose-6-phosphate isomerase: 120025179, 120056609, gpia.
  alpha-D-Glucose 6-phosphate <=> D-Fructose 6-phosphate (R13199, EC 5.3.1.9). Catalysed by glucose-6-phosphate isomerase: 120025179, 120056609, gpia.
  D-Glucose 1-phosphate <=> D-Glucose 6-phosphate (R08639, EC 5.4.2.2). Catalysed by phosphoglucomutase: 120052659, pgm1, 120055741.
  D-Glucose 6-phosphate <=> D-Glucose. ATP + D-Glucose <=> ADP + D-Glucose 6-phosphate (R00299, EC 2.7.1.1, 2.7.1.2). Catalysed by hexokinase: 120029606, 120032981, 120037739, 120043849, hkdc1 (120046661), 120046662, 120062908, 120066359; glucokinase: 120055478, 120063382.
  D-Glucono-1,5-lactone <=> D-Gluconic acid. D-Glucono-1,5-lactone + H2O <=> D-Gluconic acid (R01519, EC 3.1.1.17). Catalysed by gluconolactonase: 120033683, 120051463.
  D-Gluconic acid <=> 6-Phospho-D-gluconate. ATP + D-Gluconic acid <=> ADP + 6-Phospho-D-gluconate (R01737, EC 2.7.1.12). Catalysed by gluconokinase: 120046344.
  D-Glucose 6-phosphate <=> D-Glucose. D-Glucose 6-phosphate + H2O <=> D-Glucose + Orthophosphate (R00303, EC 3.1.3.9). Catalysed by glucose-6-phosphatase: 120029547, 120029548, g6pc3 (120029778), 120034367, 120044567, 120046314, 120046315, 120057860.
  D-Glucose 6-phosphate <=> D-Fructose 6-phosphate (R00771, EC 5.3.1.9). Catalysed by glucose-6-phosphate isomerase: 120025179, 120056609, gpia.
  D-Glucose 6-phosphate <=> 1D-myo-Inositol 3-phosphate (R07324, EC 5.5.1.4). Catalysed by myo-inositol-1-phosphate synthase: 120033534, 120051348.
  1D-myo-Inositol 3-phosphate <=> myo-Inositol. 1D-myo-Inositol 3-phosphate + H2O <=> myo-Inositol + Orthophosphate (R01187, EC 3.1.3.25). Catalysed by myo-inositol-1(or 4)-monophosphatase: impa1 (120020697), 120028055, impa2 (120050359).
  Starch <=> D-Glucose 1-phosphate. Starch + Orthophosphate <=> Amylose + D-Glucose 1-phosphate (R02111, EC 2.4.1.1). Catalysed by glycogen phosphorylase: pygb (120017592), 120021531, 120023417, 120030329, 120049592, 120056636, pygl (120060125); glycogen debranching enzyme: 120020446, 120028117, 120055831.
  Starch <=> Maltose + Dextrin. Starch <=> Dextrin + Maltose (R02112, EC 3.2.1.1). Catalysed by alpha-amylase: 120020687, 120027841.
  Maltodextrin <=> Maltose. Maltodextrin + H2O <=> Maltose (R11262, EC 3.2.1.1). Catalysed by alpha-amylase: 120020687, 120027841.
  Succinate <=> Succinyl-CoA. GTP + Succinate + CoA <=> GDP + Orthophosphate + Succinyl-CoA (R00432, EC 6.2.1.4). Catalysed by succinyl-CoA synthetase alpha subunit: 120034969, 120052174; succinyl-CoA synthetase beta subunit: 120058381, 120060021, 120064282, 120065097.
  Succinate <=> Succinyl-CoA. ITP + Succinate + CoA <=> IDP + Orthophosphate + Succinyl-CoA (R00727, EC 6.2.1.4). Catalysed by succinyl-CoA synthetase alpha subunit: 120034969, 120052174; succinyl-CoA synthetase beta subunit: 120058381, 120060021, 120064282, 120065097.
  Succinate <=> Fumarate. Quinone + Succinate <=> Hydroquinone + Fumarate (R02164, EC 1.3.5.1). Catalysed by succinate dehydrogenase (ubiquinone) flavoprotein subunit: 120021976, 120026929, 120030808; succinate dehydrogenase (ubiquinone) iron-sulfur subunit: 120060714, sdhb (120060913), 120065159; succinate dehydrogenase (ubiquinone) cytochrome b560 subunit: 120020148, 120056167; succinate dehydrogenase (ubiquinone) membrane anchor subunit: 120018279, 120028607.
  L-Threonine <=> Glycine. L-Threonine <=> Glycine + Acetaldehyde (R00751, EC 4.1.2.48). Catalysed by threonine aldolase: tha1 (120046782).
  L-Threonine <=> 2-Oxobutanoate. L-Threonine <=> 2-Oxobutanoate + Ammonia (R00996, EC 4.3.1.19). Catalysed by threonine dehydratase: 120045852; L-serine/L-threonine ammonia-lyase: 120051212, sdsl, 120062650.
  Fe-coproporphyrin III <=> Coproporphyrin III. Fe-coproporphyrin III + 2 H+ <=> Coproporphyrin III + Fe2+ (R11329, EC 4.99.1.9). Catalysed by protoporphyrin/coproporphyrin ferrochelatase: fech.
  Aminofructose 6-phosphate <=> Iminoerythrose 4-phosphate. Aminofructose 6-phosphate + D-Ribose 5-phosphate <=> Iminoerythrose 4-phosphate + Sedoheptulose 7-phosphate (R06590, EC 2.2.1.1). Catalysed by transketolase: 120026113, 120058975, 120059013, 120061284, 120061506, 120064628.
  Cadaverine <=> 5-Aminopentanal. Cadaverine + H2O + Oxygen <=> 5-Aminopentanal + Ammonia + Hydrogen peroxide (R06740, EC 1.4.3.21). Catalysed by primary-amine oxidase: 120034135, 120037287, 120037356.
  AMP <=> ADP. ADP + H2O <=> AMP + Orthophosphate (R00122, EC 3.6.1.5). Catalysed by apyrase: 120031668, 120047188, 120062834, entpd8.
  AMP <=> ADP. ATP + AMP <=> 2 ADP (R00127, EC 2.7.4.3). Catalysed by adenylate kinase: 120021627, 120022179, ak7a (120024262), 120024923, 120026281, 120027259, ak8 (120044848), 120052656, ak4 (120054558), ak7b (120060473); adenylate kinase: ak6 (120063444); adenylate/nucleoside-diphosphate kinase: ak9.
  AMP <=> IMP. AMP + H2O <=> IMP + Ammonia (R00181, EC 3.5.4.6). Catalysed by AMP deaminase: 120024832, 120052472, 120054137, 120059294, 120059543, 120060719, 120061070, 120061680, 120065175, 120066319.
  IMP <=> 1-(5'-Phosphoribosyl)-5-formamido-4-imidazolecarboxamide. IMP + H2O <=> 1-(5'-Phosphoribosyl)-5-formamido-4-imidazolecarboxamide (R01127, EC 3.5.4.10). Catalysed by phosphoribosylaminoimidazolecarboxamide formyltransferase / IMP cyclohydrolase: atic (120033124).
  IMP <=> Xanthosine 5'-phosphate. IMP + NAD+ + H2O <=> Xanthosine 5'-phosphate + NADH + H+ (R01130, EC 1.1.1.205). Catalysed by IMP dehydrogenase: 120032042, 120036388, 120053465, impdh2 (120059448), 120061272, 120066698.
  Xanthosine 5'-phosphate <=> Xanthine. Xanthosine 5'-phosphate + Diphosphate <=> Xanthine + 5-Phospho-alpha-D-ribose 1-diphosphate (R02142, EC 2.4.2.8). Catalysed by hypoxanthine phosphoribosyltransferase: 120053261, hprt1 (120062460), 120065897.
  Xanthosine 5'-phosphate <=> Xanthosine. Xanthosine 5'-phosphate + H2O <=> Xanthosine + Orthophosphate (R02719, EC 3.1.3.5). Catalysed by 5'-nucleotidase: 120017426, nt5c2a (120017606), 120019130, 120019131, 120021400, 120023827, 120023947, 120025688, 120032507, 120036262, 120036926, 120046185, 120059976, 120062887, 120066628; 5'-nucleotidase: nt5e (120019644), 120024101, 120059832.
  Xanthosine <=> Xanthine. Xanthosine + Orthophosphate <=> Xanthine + alpha-D-Ribose 1-phosphate (R02297, EC 2.4.2.1). Catalysed by purine-nucleoside phosphorylase: 120024822, 120030364, 120048457, 120049772, 120053450, 120056160, 120062494, 120064593, 120065835.
  AMP <=> ADP. Nucleoside triphosphate + AMP <=> NDP + ADP (R00333, EC 2.7.4.10). Catalysed by nucleoside-triphosphate--adenylate kinase: ak3 (120025887), 120044198.
  L-Asparagine <=> L-Aspartate. L-Asparagine + H2O <=> L-Aspartate + Ammonia (R00485, EC 3.5.1.1). Catalysed by L-asparaginase / beta-aspartyl-peptidase: 120017647, 120017649.
  Sulfate <=> Adenylyl sulfate. ATP + Sulfate <=> Diphosphate + Adenylyl sulfate (R00529, EC 2.7.7.4). Catalysed by 3'-phosphoadenosine 5'-phosphosulfate synthase: 120017654, 120034662, 120034669, papss2b (120046134).
  L-Asparagine <=> L-Aspartate. ATP + L-Aspartate + L-Glutamine + H2O <=> AMP + Diphosphate + L-Asparagine + L-Glutamate (R00578, EC 6.3.5.4). Catalysed by asparagine synthase (glutamine-hydrolysing): 120022484, 120026990.
  N-Acetylornithine <=> L-Ornithine. N-Acetylornithine + H2O <=> Acetate + L-Ornithine (R00669, EC 3.5.1.14). Catalysed by aminoacylase: 120063802.
  (S)-Lactate <=> Pyruvate. (S)-Lactate + NAD+ <=> Pyruvate + NADH + H+ (R00703, EC 1.1.1.27). Catalysed by L-lactate dehydrogenase: 120031928, 120049851, 120053320, 120053549, 120065866, ldha (120066013), 120066473.
  Ethanol <=> Acetaldehyde. Ethanol + NADP+ <=> Acetaldehyde + NADPH + H+ (R00746, EC 1.1.1.2). Catalysed by alcohol dehydrogenase (NADP+): 120052646, 120054553, akr1a1a (120063312).
  Ethanol <=> Acetaldehyde. Ethanol + NAD+ <=> Acetaldehyde + NADH + H+ (R00754, EC 1.1.1.1). Catalysed by S-(hydroxymethyl)glutathione dehydrogenase / alcohol dehydrogenase: 120048040, 120060374.
  5-Phosphoribosylamine <=> 5-Phospho-alpha-D-ribose 1-diphosphate. 5-Phosphoribosylamine + Diphosphate + L-Glutamate <=> L-Glutamine + 5-Phospho-alpha-D-ribose 1-diphosphate + H2O (R01072, EC 2.4.2.14). Catalysed by amidophosphoribosyltransferase: ppat (120052594), 120054933.
  L-Leucine <=> 4-Methyl-2-oxopentanoate. L-Leucine + 2-Oxoglutarate <=> 4-Methyl-2-oxopentanoate + L-Glutamate (R01090, EC 2.6.1.42). Catalysed by branched-chain amino acid aminotransferase: bcat1, 120034397, 120040237.
  Butanoyl-CoA <=> Crotonoyl-CoA. Butanoyl-CoA + FAD <=> FADH2 + Crotonoyl-CoA (R01175, EC 1.3.3.6, 1.3.8.1, 1.3.8.7). Catalysed by acyl-CoA oxidase: 120032590, acox3, acox1; butyryl-CoA dehydrogenase: 120021757, 120025881; acyl-CoA dehydrogenase: acadm (120056198); short-chain 2-methylacyl-CoA dehydrogenase: 120036957, 120038512.
  alpha-D-Glucose <=> beta-D-Glucose (R01602, EC 5.1.3.3). Catalysed by aldose 1-epimerase: galm (120046613).
  beta-D-Glucose <=> beta-D-Glucose 6-phosphate. ATP + beta-D-Glucose <=> ADP + beta-D-Glucose 6-phosphate (R01600, EC 2.7.1.1, 2.7.1.2). Catalysed by hexokinase: 120029606, 120032981, 120037739, 120043849, hkdc1, 120046662, 120062908, 120066359; glucokinase: 120055478, 120063382.
  beta-D-Glucose <=> beta-D-Glucose 6-phosphate. beta-D-Glucose + ADP <=> beta-D-Glucose 6-phosphate + AMP (R09086, EC 2.7.1.147). Catalysed by ADP-dependent glucokinase: 120023414, 120060195, adpgk (120066072).
  alpha-D-Glucose <=> alpha-D-Glucose 6-phosphate. ATP + alpha-D-Glucose <=> ADP + alpha-D-Glucose 6-phosphate (R01786, EC 2.7.1.1, 2.7.1.2). Catalysed by hexokinase: 120029606, 120032981, 120037739, 120043849, hkdc1, 120046662, 120062908, 120066359; glucokinase: 120055478, 120063382.
  (S)-3-Hydroxybutanoyl-CoA <=> Acetoacetyl-CoA. (S)-3-Hydroxybutanoyl-CoA + NAD+ <=> Acetoacetyl-CoA + NADH + H+ (R01975, EC 1.1.1.35). Catalysed by 3-hydroxyacyl-CoA dehydrogenase: 120034900, 120034902.
  2-Hexaprenyl-3-methyl-5-hydroxy-6-methoxy-1,4-benzoquinone <=> Ubiquinone-6. 2-Hexaprenyl-3-methyl-5-hydroxy-6-methoxy-1,4-benzoquinone + S-Adenosyl-L-methionine <=> Ubiquinone-6 + S-Adenosyl-L-homocysteine (R02175, EC 2.1.1.64). Catalysed by polyprenyldihydroxybenzoate methyltransferase / 3-demethylubiquinol 3-O-methyltransferase: coq3, 120048261.
  Bilirubin <=> Bilirubin beta-diglucuronide. 2 UDP-glucuronate + Bilirubin <=> 2 UDP + Bilirubin beta-diglucuronide (R02389, EC 2.4.1.17). Catalysed by glucuronosyltransferase: 120020664, ugt5g2 (120021028), 120025251, 120025253, 120025254, 120025256, 120025905, 120030447, 120042624, 120045119, 120046357, 120046563, 120046571, 120046577, 120049604, 120051164, 120056821, 120057699, ugt5e1 (120061240), 120063118, 120064326, 120064404, 120066452.
  Bilirubin beta-diglucuronide <=> D-Urobilinogen. Bilirubin beta-diglucuronide + 2 H2O + 3 Reduced acceptor <=> D-Urobilinogen + 2 D-Glucuronate + 3 Acceptor (R04979, EC 3.2.1.31). Catalysed by beta-glucuronidase: 120032715, 120056817.
  Bilirubin <=> Biliverdin. Bilirubin + NAD+ <=> Biliverdin + NADH + H+ (R02391, EC 1.3.1.24). Catalysed by biliverdin reductase: 120020327, 120055899; biliverdin reductase / flavin reductase: 120018812, 120028367.
  Bilirubin <=> Biliverdin. Bilirubin + NADP+ <=> Biliverdin + NADPH + H+ (R02393, EC 1.3.1.24). Catalysed by biliverdin reductase: 120020327, 120055899; biliverdin reductase / flavin reductase: 120018812, 120028367.
  Prunasin <=> Mandelonitrile. Prunasin + H2O <=> Mandelonitrile + D-Glucose (R02558, EC 3.2.1.21). Catalysed by beta-glucosidase: gba3.
  Long-chain acyl-CoA <=> Long-chain fatty acid. Long-chain acyl-CoA + H2O <=> Long-chain fatty acid + CoA (R09450, EC 3.1.2.2). Catalysed by acyl-coenzyme A thioesterase 1/2/4: 120019199, 120024269, 120034151, 120044044, 120052376; acyl-coenzyme A thioesterase THEM4: them4 (120048794); acyl-coenzyme A thioesterase 7: acot7 (120059409).
  Long-chain acyl-CoA <=> Long-chain alcohol. Long-chain acyl-CoA + 2 NADPH + 2 H+ <=> Long-chain alcohol + 2 NADP+ + CoA (R10104, EC 1.2.1.84). Catalysed by alcohol-forming fatty acyl-CoA reductase: 120031867, 120050079, 120054127, 120066704.
  Prunasin <=> Amygdalin. Prunasin + D-Glucose <=> Amygdalin + H2O (R02985, EC 3.2.1.21). Catalysed by beta-glucosidase: gba3.
  (S)-3-Hydroxybutanoyl-CoA <=> Crotonoyl-CoA. (S)-3-Hydroxybutanoyl-CoA <=> Crotonoyl-CoA + H2O (R03026, EC 4.2.1.17). Catalysed by enoyl-CoA hydratase: echs1 (120017488); enoyl-CoA hydratase / long-chain 3-hydroxyacyl-CoA dehydrogenase: 120023184, 120060492.
  (S)-2-Methylbutanoyl-CoA <=> 2-Methylbut-2-enoyl-CoA. (S)-2-Methylbutanoyl-CoA + Acceptor <=> 2-Methylbut-2-enoyl-CoA + Reduced acceptor (R03172, EC 1.3.8.1, 1.3.8.5, 1.3.8.7). Catalysed by butyryl-CoA dehydrogenase: 120021757, 120025881; acyl-CoA dehydrogenase: acadm; short-chain 2-methylacyl-CoA dehydrogenase: 120036957, 120038512.
  Links (S)-2-Methylbutanoyl-CoA and CoA. (S)-2-Methylbutanoyl-CoA + Enzyme N6-(dihydrolipoyl)lysine <=> CoA + [Dihydrolipoyllysine-residue (2-methylpropanoyl)transferase] S-(2-methylbutanoyl)dihydrolipoyllysine (R03174, EC 2.3.1.168). Catalysed by 2-oxoisovalerate dehydrogenase E2 component (dihydrolipoyl transacylase): dbt (120053700), 120054664.
  Lathosterol <=> 5alpha-Cholest-8-en-3beta-ol (R03353, EC 5.3.3.5). Catalysed by cholestenol Delta-isomerase: 120038670.
  Calcidiol <=> Vitamin D3. Calcidiol + [Oxidized NADPH---hemoprotein reductase] + H2O <=> Vitamin D3 + [Reduced NADPH---hemoprotein reductase] + Oxygen (R03611, EC 1.14.14.24). Catalysed by vitamin D 25-hydroxylase: 120025336, 120056899.
  5-Phosphoribosylamine <=> 5'-Phosphoribosylglycinamide. ATP + 5-Phosphoribosylamine + Glycine <=> ADP + Orthophosphate + 5'-Phosphoribosylglycinamide (R04144, EC 6.3.4.13). Catalysed by phosphoribosylamine--glycine ligase / phosphoribosylglycinamide formyltransferase / phosphoribosylformylglycinamidine cyclo-ligase: gart (120033148), 120051214.
  5'-Phosphoribosylglycinamide <=> 5'-Phosphoribosyl-N-formylglycinamide. 10-Formyltetrahydrofolate + 5'-Phosphoribosylglycinamide <=> Tetrahydrofolate + 5'-Phosphoribosyl-N-formylglycinamide (R04325, EC 2.1.2.2). Catalysed by phosphoribosylamine--glycine ligase / phosphoribosylglycinamide formyltransferase / phosphoribosylformylglycinamidine cyclo-ligase: gart, 120051214.
  5'-Phosphoribosyl-N-formylglycinamide <=> 2-(Formamido)-N1-(5'-phosphoribosyl)acetamidine. ATP + 5'-Phosphoribosyl-N-formylglycinamide + L-Glutamine + H2O <=> ADP + Orthophosphate + 2-(Formamido)-N1-(5'-phosphoribosyl)acetamidine + L-Glutamate (R04463, EC 6.3.5.3). Catalysed by phosphoribosylformylglycinamidine synthase: pfas (120054887).
  2-(Formamido)-N1-(5'-phosphoribosyl)acetamidine <=> Aminoimidazole ribotide. ATP + 2-(Formamido)-N1-(5'-phosphoribosyl)acetamidine <=> ADP + Orthophosphate + Aminoimidazole ribotide (R04208, EC 6.3.3.1). Catalysed by phosphoribosylamine--glycine ligase / phosphoribosylglycinamide formyltransferase / phosphoribosylformylglycinamidine cyclo-ligase: gart, 120051214.
  1-(5-Phospho-D-ribosyl)-5-amino-4-imidazolecarboxylate <=> Aminoimidazole ribotide. 1-(5-Phospho-D-ribosyl)-5-amino-4-imidazolecarboxylate <=> Aminoimidazole ribotide + CO2 (R04209, EC 4.1.1.21). Catalysed by phosphoribosylaminoimidazole carboxylase / phosphoribosylaminoimidazole-succinocarboxamide synthase: paics (120052592), 120054934.
  1-(5-Phospho-D-ribosyl)-5-amino-4-imidazolecarboxylate <=> 1-(5'-Phosphoribosyl)-5-amino-4-(N-succinocarboxamide)-imidazole. ATP + 1-(5-Phospho-D-ribosyl)-5-amino-4-imidazolecarboxylate + L-Aspartate <=> ADP + Orthophosphate + 1-(5'-Phosphoribosyl)-5-amino-4-(N-succinocarboxamide)-imidazole (R04591, EC 6.3.2.6). Catalysed by phosphoribosylaminoimidazole carboxylase / phosphoribosylaminoimidazole-succinocarboxamide synthase: paics, 120054934.
  1-(5'-Phosphoribosyl)-5-amino-4-(N-succinocarboxamide)-imidazole <=> 1-(5'-Phosphoribosyl)-5-amino-4-imidazolecarboxamide. 1-(5'-Phosphoribosyl)-5-amino-4-(N-succinocarboxamide)-imidazole <=> Fumarate + 1-(5'-Phosphoribosyl)-5-amino-4-imidazolecarboxamide (R04559, EC 4.3.2.2). Catalysed by adenylosuccinate lyase: 120034335, adsl (120034505).
  1-(5'-Phosphoribosyl)-5-amino-4-imidazolecarboxamide <=> 1-(5'-Phosphoribosyl)-5-formamido-4-imidazolecarboxamide. 10-Formyltetrahydrofolate + 1-(5'-Phosphoribosyl)-5-amino-4-imidazolecarboxamide <=> Tetrahydrofolate + 1-(5'-Phosphoribosyl)-5-formamido-4-imidazolecarboxamide (R04560, EC 2.1.2.3). Catalysed by phosphoribosylaminoimidazolecarboxamide formyltransferase / IMP cyclohydrolase: atic.
  (2S,3S)-3-Hydroxy-2-methylbutanoyl-CoA <=> 2-Methylacetoacetyl-CoA. (2S,3S)-3-Hydroxy-2-methylbutanoyl-CoA + NAD+ <=> 2-Methylacetoacetyl-CoA + NADH + H+ (R04203, EC 1.1.1.178, 1.1.1.35). Catalysed by 3-hydroxyacyl-CoA dehydrogenase: 120034900, 120034902; 3-hydroxyacyl-CoA dehydrogenase / 3-hydroxy-2-methylbutyryl-CoA dehydrogenase: hsd17b10 (120037698).
  (2S,3S)-3-Hydroxy-2-methylbutanoyl-CoA <=> 2-Methylbut-2-enoyl-CoA. (2S,3S)-3-Hydroxy-2-methylbutanoyl-CoA <=> 2-Methylbut-2-enoyl-CoA + H2O (R04204, EC 4.2.1.17). Catalysed by enoyl-CoA hydratase: echs1; enoyl-CoA hydratase / long-chain 3-hydroxyacyl-CoA dehydrogenase: 120023184, 120060492.
  Lathosterol <=> 7-Dehydrocholesterol. Lathosterol + 2 Ferrocytochrome b5 + Oxygen + 2 H+ <=> 7-Dehydrocholesterol + 2 Ferricytochrome b5 + 2 H2O (R07215, EC 1.14.19.20). Catalysed by Delta7-sterol 5-desaturase: 120017780, sc5d.
  1,7-Dimethylxanthine <=> 5-Acetylamino-6-formylamino-3-methyluracil (R07940, EC 2.3.1.5). Catalysed by arylamine N-acetyltransferase: 120056583.
  1,7-Dimethylxanthine <=> 1,7-Dimethyluric acid. 1,7-Dimethylxanthine + Oxygen + H2O <=> 1,7-Dimethyluric acid + Hydrogen peroxide (R07977, EC 1.17.3.2). Catalysed by xanthine dehydrogenase/oxidase: xdh (120059710).
  alpha-D-Glucose <=> alpha-D-Glucose 6-phosphate. alpha-D-Glucose + ADP <=> alpha-D-Glucose 6-phosphate + AMP (R09085, EC 2.7.1.147). Catalysed by ADP-dependent glucokinase: 120023414, 120060195, adpgk.
  Very-long-chain (3R)-3-hydroxyacyl-CoA <=> Very-long-chain 3-oxoacyl-CoA. Very-long-chain (3R)-3-hydroxyacyl-CoA + NADP+ <=> Very-long-chain 3-oxoacyl-CoA + NADPH + H+ (R10826, EC 1.1.1.330). Catalysed by 17beta-estradiol 17-dehydrogenase / very-long-chain 3-oxoacyl-CoA reductase: hsd17b12b (120049888), hsd20b2 (120057113), hsd17b12a (120066617).
  Very-long-chain (3R)-3-hydroxyacyl-CoA <=> Very-long-chain trans-2,3-dehydroacyl-CoA. Very-long-chain (3R)-3-hydroxyacyl-CoA <=> Very-long-chain trans-2,3-dehydroacyl-CoA + H2O (R10827, EC 4.2.1.134). Catalysed by very-long-chain (3R)-3-hydroxyacyl-CoA dehydratase: 120028088, hacd4 (120030382), 120037726, 120048369, 120051155, 120058332, hacd2 (120064254).
  Very-long-chain trans-2,3-dehydroacyl-CoA <=> Very-long-chain acyl-CoA. Very-long-chain acyl-CoA + NADP+ <=> Very-long-chain trans-2,3-dehydroacyl-CoA + NADPH + H+ (R10828, EC 1.3.1.93). Catalysed by very-long-chain enoyl-CoA reductase: 120027677, 120034433, tecrb (120040317), 120041688, 120044634, 120050274.
  UDP-glucose <=> D-Glucose 1-phosphate. UDP-glucose + H2O <=> UMP + D-Glucose 1-phosphate (R00287, EC 3.6.1.9). Catalysed by ectonucleotide pyrophosphatase/phosphodiesterase family member 1/3: 120019577, 120022230, 120024544.
  UDP-glucose <=> D-Glucose 1-phosphate. UTP + D-Glucose 1-phosphate <=> Diphosphate + UDP-glucose (R00289, EC 2.7.7.9). Catalysed by UTP--glucose-1-phosphate uridylyltransferase: 120032407, 120041727, 120042934, 120065467.
  UDP-glucose <=> Amylose. UDP-glucose + Amylose <=> UDP + Amylose (R00292, EC 2.4.1.11). Catalysed by glycogen synthase: gys2 (120032335), gys1 (120043777); glycogenin: 120028001, 120033186, 120035286, 120038060.
  D-Fructose <=> D-Fructose 6-phosphate. ATP + D-Fructose <=> ADP + D-Fructose 6-phosphate (R00760, EC 2.7.1.1). Catalysed by hexokinase: 120029606, 120032981, 120037739, 120043849, hkdc1, 120046662, 120062908, 120066359.
  Sucrose <=> D-Fructose. Sucrose + H2O <=> D-Fructose + D-Glucose (R00801, EC 3.2.1.20). Catalysed by maltase-glucoamylase: si (120028507); lysosomal alpha-glucosidase: 120039550, gaa (120041269).
  (S)-3-Methyl-2-oxopentanoic acid + Enzyme N6-(lipoyl)lysine <=> [Dihydrolipoyllysine-residue (2-methylpropanoyl)transferase] S-(2-methylbutanoyl)dihydrolipoyllysine + CO2 (R04225, EC 1.2.4.4). Catalysed by 2-oxoisovalerate dehydrogenase E1 component subunit beta: 120031308, 120048269.
  Episterol + 2 Ferrocytochrome b5 + Oxygen + 2 H+ <=> 5,7,24(28)-Ergostatrienol + 2 Ferricytochrome b5 + 2 H2O (R07505). Catalysed by Delta7-sterol 5-desaturase: 120017780, sc5d.
  Enzyme N6-(dihydrolipoyl)lysine + NAD+ <=> Enzyme N6-(lipoyl)lysine + NADH + H+ (R07618, EC 1.8.1.4). Catalysed by dihydrolipoyl dehydrogenase: 120052383, 120066133.

Other genes on the map
  pdhx (120054026): dihydrolipoamide dehydrogenase-binding protein of pyruvate dehydrogenase complex [K13997]
  bpnt2 (120055840): inositol monophosphatase 3 [K15759; EC 3.1.3.7]

Name of this pathway: Biosynthesis of secondary metabolites - Salvelinus namaycush (lake trout)
KEGG pathway snh01110

Modules complete in this genome
  C10-C20 isoprenoid biosynthesis, non-plant eukaryotes (M00367)
  C5 isoprenoid biosynthesis, mevalonate pathway (M00095)
  Heme biosynthesis, animals and fungi, glycine => heme (M00868)
